Lactobacillus jensenii SJ-7A-US (Tjmoutinho/Lactobacillus): Nicotinate and nicotinamide metabolism
Organism: Lactobacillus jensenii
7 reactions and 6 genes.
The model file names no subsystems; reactions are grouped by the subsystem or pathway that their identifiers have in BiGG, VMH, KEGG or MetaCyc, so a group may be only a fragment of its pathway.

- ATP + N-Ribosylnicotinamide <=> ADP + H+ + Nicotinamide ribonucleotide in the cytosol. ATP:N-ribosylnicotinamide 5'-phosphotransferase (EC 2.7.1.22), encoded by 575607_._3_._peg_._59.
- ATP + Nicotinamide ribonucleotide <=> NAD + PPi in the cytosol. ATP:nicotinamide-nucleotide adenylyltransferase (EC 2.7.7.1, 2.7.7.18), encoded by 575607_._3_._peg_._1578.
- ATP + NAD <=> NADP + ADP + H+ in the cytosol. ATP:NAD+ 2'-phosphotransferase (EC 2.7.1.23), encoded by 575607_._3_._peg_._356.
- H+ + PRPP + Quinolinate => CO2 + PPi + Nicotinate ribonucleotide in the cytosol. Nicotinate-nucleotide:pyrophosphate phosphoribosyltransferase (carboxylating) (EC 2.4.2.19), encoded by 575607_._3_._peg_._907.
- ATP + Nicotinate ribonucleotide <=> PPi + Deamido-NAD in the cytosol. ATP:nicotinamide-nucleotide adenylyltransferase (EC 2.7.7.1, 2.7.7.18), encoded by 575607_._3_._peg_._1578 or 575607_._3_._peg_._1578.
- ATP + NH3 + Deamido-NAD => NAD + PPi + AMP + 2 H+ in the cytosol. deamido-NAD+:ammonia ligase (AMP-forming) (EC 6.3.1.5, 6.3.5.1), encoded by 575607_._3_._peg_._1463.
- PPi + Nicotinate ribonucleotide <=> PRPP + Niacin in the cytosol. Nicotinate D-ribonucleotide:diphosphate phosphoribosyltransferase (EC 2.4.2.11), encoded by 575607_._3_._peg_._1464.